Cardiolipin Biosynthesis CL(18:0/18:1(9Z)/18:4(6Z,9Z,12Z,15Z)/20:4(5Z,8Z,11Z,14Z)) (SMP0212542)

Organism: Homo sapiens
Category: Metabolite Pathway / Metabolic

Summary:
Cardiolipin (CL) is an important component of the inner mitochondrial membrane where it constitutes about 20% of the total lipid composition. It is essential for the optimal function of numerous enzymes that are involved in mitochondrial energy metabolism (Wikipedia). Cardiolipin biosynthesis occurs mainly in the mitochondria, but there also exists an alternative synthesis route for CDP-diacylglycerol that takes place in the endoplasmic reticulum. This second route may supplement this pathway. All membrane-localized enzymes are coloured dark green in the image. First, dihydroxyacetone phosphate (or glycerone phosphate) from glycolysis is used by the cytosolic enzyme glycerol-3-phosphate dehydrogenase [NAD(+)] to synthesize sn-glycerol 3-phosphate. Second, the mitochondrial outer membrane enzyme glycerol-3-phosphate acyltransferase esterifies an acyl-group to the sn-1 position of sn-glycerol 3-phosphate to form 1-acyl-sn-glycerol 3-phosphate (lysophosphatidic acid or LPA). Third, the enzyme 1-acyl-sn-glycerol-3-phosphate acyltransferase converts LPA into phosphatidic acid (PA or 1,2-diacyl-sn-glycerol 3-phosphate) by esterifying an acyl-group to the sn-2 position of the glycerol backbone. PA is then transferred to the inner mitochondrial membrane to continue cardiolipin synthesis. Fourth, magnesium-dependent phosphatidate cytidylyltransferase catalyzes the conversion of PA into CDP-diacylglycerol. Fifth, CDP-diacylglycerol--glycerol-3-phosphate 3-phosphatidyltransferase synthesizes phosphatidylglycerophosphate (PGP). Sixth, phosphatidylglycerophosphatase and protein-tyrosine phosphatase dephosphorylates PGP to form phosphatidylglycerol (PG). Last, cardiolipin synthase catalyzes the synthesis of cardiolipin by transferring a phosphatidyl group from a second CDP-diacylglycerol to PG. It requires a divalent metal cation cofactor.

Proteins:
Glycerol-3-phosphate dehydrogenase [NAD(+)], cytoplasmic (GPD1, P21695); 1-Acyl-sn-glycerol-3-phosphate acyltransferase epsilon (AGPAT5, Q9NUQ2); Phosphatidate cytidylyltransferase 2 (CDS2, O95674); CDP-diacylglycerol--glycerol-3-phosphate 3-phosphatidyltransferase, mitochondrial (PGS1, Q32NB8); Phosphatidylglycerophosphatase and protein-tyrosine phosphatase 1 (PTPMT1, Q8WUK0); Cardiolipin synthase (CRLS1, Q9UJA2); Glycerol-3-phosphate acyltransferase

Genes in the diagram:
GPAM

Metabolites:
CDP-DG(18:0/18:1(9Z)); Coenzyme A; Cytidine monophosphate; Cytidine triphosphate; Dihydroxyacetone phosphate; Glycerol 3-phosphate; Heptadecanoyl-CoA; Hydrogen Ion; LysoPA(18:0/0:0); NAD; NADH; Oleoyl-CoA; PA(18:0/18:1(9Z)); PG(16:0/16:0); PGP(18:0/18:1(9Z)); Phosphate; Pyrophosphate; Water

Reactions among these elements:
1. Dihydroxyacetone phosphate + NADH => Glycerol 3-phosphate + NAD; enzyme: Glycerol-3-phosphate dehydrogenase [NAD(+)], cytoplasmic (GPD1)
2. LysoPA(18:0/0:0) + Oleoyl-CoA => PA(18:0/18:1(9Z)) + Coenzyme A; enzyme: 1-Acyl-sn-glycerol-3-phosphate acyltransferase epsilon (AGPAT5)
3. Cytidine triphosphate + PA(18:0/18:1(9Z)) => Pyrophosphate + CDP-DG(18:0/18:1(9Z)); enzyme: Phosphatidate cytidylyltransferase 2 (CDS2)
4. CDP-DG(18:0/18:1(9Z)) + Glycerol 3-phosphate => PGP(18:0/18:1(9Z)) + Cytidine monophosphate; enzyme: CDP-diacylglycerol--glycerol-3-phosphate 3-phosphatidyltransferase, mitochondrial (PGS1)

References:
PMID 16678169, PMID 21173190, PMID 22409430, PMID 18238778, PMID 24549054, PMID 7772607, PMID 14702039, PMID 17974005